One subsystem of KBase model GCF_000012085.2, a genome-scale metabolic model of Borrelia turicatae 91E135: 6 reactions and 5 genes.
The model file names no subsystems; reactions are grouped by the subsystem or pathway that their identifiers have in BiGG, VMH, KEGG or MetaCyc, so a group may be only a fragment of its pathway.

reaction | equation | compartment | EC | gene rule | PMID
D-ribose-5-phosphate aldose-ketose-isomerase | ribose-5-phosphate <=> D-Ribulose5-phosphate | cytosol | 5.3.1.6 | BT0_RS03325 | -
ATP:D-ribose-5-phosphate diphosphotransferase | ATP + ribose-5-phosphate <=> AMP + H+ + PRPP | cytosol | 2.7.6.1 | BT0_RS02730 | -
beta-D-Glucose-6-phosphate:NADP+ 1-oxoreductase | NADP + beta-D-Glucose 6-phosphate <=> NADPH + H+ + 6-phospho-D-glucono-1-5-lactone | cytosol | 1.1.1.49 | BT0_RS03220 | -
6-Phospho-D-glucono-1,5-lactone lactonohydrolase | H2O + 6-phospho-D-glucono-1-5-lactone => H+ + 6-Phospho-D-gluconate | cytosol | 3.1.1.31 | BT0_RS01090 | -
6-Phospho-D-gluconate:NADP+ 2-oxidoreductase (decarboxylating) | NADP + 6-Phospho-D-gluconate => NADPH + CO2 + D-Ribulose5-phosphate | cytosol | 1.1.1.351, 1.1.1.44 | BT0_RS02815 | -
sedoheptulose-7-phosphate:D-glyceraldehyde-3-phosphate glyceronetransferase | D-fructose-6-phosphate + D-Erythrose4-phosphate => Glyceraldehyde3-phosphate + Sedoheptulose7-phosphate | cytosol | 2.2.1.2 | - | -

Subsystem: Pentose phosphate pathway